Cardiolipin Biosynthesis CL(i-13:0/17:0/18:2(9Z,11Z)/18:2(9Z,11Z)) (SMP0665378)

Organism: Rattus norvegicus
Category: Metabolite Pathway / Metabolic
Propagated by homology from SMP0224866

Description:
Cardiolipin (CL) is an important component of the inner mitochondrial membrane where it constitutes about 20% of the total lipid composition. It is essential for the optimal function of numerous enzymes that are involved in mitochondrial energy metabolism (Wikipedia). Cardiolipin biosynthesis occurs mainly in the mitochondria, but there also exists an alternative synthesis route for CDP-diacylglycerol that takes place in the endoplasmic reticulum. This second route may supplement this pathway. All membrane-localized enzymes are coloured dark green in the image. First, dihydroxyacetone phosphate (or glycerone phosphate) from glycolysis is used by the cytosolic enzyme glycerol-3-phosphate dehydrogenase [NAD(+)] to synthesize sn-glycerol 3-phosphate. Second, the mitochondrial outer membrane enzyme glycerol-3-phosphate acyltransferase esterifies an acyl-group to the sn-1 position of sn-glycerol 3-phosphate to form 1-acyl-sn-glycerol 3-phosphate (lysophosphatidic acid or LPA). Third, the enzyme 1-acyl-sn-glycerol-3-phosphate acyltransferase converts LPA into phosphatidic acid (PA or 1,2-diacyl-sn-glycerol 3-phosphate) by esterifying an acyl-group to the sn-2 position of the glycerol backbone. PA is then transferred to the inner mitochondrial membrane to continue cardiolipin synthesis. Fourth, magnesium-dependent phosphatidate cytidylyltransferase catalyzes the conversion of PA into CDP-diacylglycerol. Fifth, CDP-diacylglycerol--glycerol-3-phosphate 3-phosphatidyltransferase synthesizes phosphatidylglycerophosphate (PGP). Sixth, phosphatidylglycerophosphatase and protein-tyrosine phosphatase dephosphorylates PGP to form phosphatidylglycerol (PG). Last, cardiolipin synthase catalyzes the synthesis of cardiolipin by transferring a phosphatidyl group from a second CDP-diacylglycerol to PG. It requires a divalent metal cation cofactor.

References:
PMID 15057822, PMID 22673903, PMID 15489334, PMID 15632090